One subsystem of Lactobacillus rhamnosus DSM 20021 = JCM 1136 = NBRC 3425 (Tjmoutinho/Lactobacillus), a genome-scale metabolic model of Lacticaseibacillus rhamnosus DSM 20021 = JCM 1136 = NBRC 3425: 3 reactions and 5 genes.
The model file names no subsystems; reactions are grouped by the subsystem or pathway that their identifiers have in BiGG, VMH, KEGG or MetaCyc, so a group may be only a fragment of its pathway.

1. glycerol:NAD+ 2-oxidoreductase, EC 1.1.1.6
   NAD + Glycerol <=> NADH + H+ + Glycerone  (cytosol)
   Genes: 1423797_._7_._peg_._1129 or 1423797_._7_._peg_._1129

2. ATP:glycerol 3-phosphotransferase, EC 2.7.1.30
   ATP + Glycerol <=> ADP + H+ + Glycerol-3-phosphate  (cytosol)
   Genes: 1423797_._7_._peg_._2044 or 1423797_._7_._peg_._2782

3. Glycerol:NAD+ oxidoreductase, EC 1.1.1.-, 1.1.1.1, 1.1.1.21
   NAD + Glycerol <=> NADH + H+ + D-Glyceraldehyde  (cytosol)
   Genes: 1423797_._7_._peg_._1029 or 1423797_._7_._peg_._2022

Genes: 1423797_._7_._peg_._1129, 1423797_._7_._peg_._2044, 1423797_._7_._peg_._2782, 1423797_._7_._peg_._1029, 1423797_._7_._peg_._2022

Subsystem: Glycerolipid metabolism